Ubiquinone and other terpenoid-quinone biosynthesis in Acholeplasma laidlawii (strain PG-8A)
Subsystem of Path2Models BMID000000141641, a genome-scale metabolic model of Acholeplasma laidlawii (strain PG-8A). It holds 1 reaction and 1 gene.
The model assigns no subsystems; reactions are grouped by the KEGG pathway of their KEGG reaction, so a group may be only a fragment of its pathway. Arrows are two-way because the pipeline did not curate directions.

reaction | equation | compartment | EC | gene rule | PMID
L-tyrosine:2-oxoglutarate aminotransferase | 2-oxoglutarate + L-tyrosine zwitterion ⇌ 3-(4-hydroxyphenyl)pyruvate + L-glutamate | intracellular | 2.6.1.1, 2.6.1.5, 2.6.1.57, 2.6.1.9 | ACL_RS00115 | -